# Methane metabolism - Pseudomonas chlororaphis subsp. piscium
KEGG pathway pchp00680
Organism: Pseudomonas chlororaphis subsp. piscium (Prokaryotes > Bacteria > other Gammaproteobacteria > Pseudomonas)
Derived from the reference map by orthology, which does not show that the pathway is active here.
Only part of this genome's gene assignments is listed here.
Class: Metabolism > Energy metabolism

[Formaldehyde assimilation, serine pathway (module M00346, partly present)]
Step 1: Glycine => L-Serine. 5,10-Methylenetetrahydrofolate + Glycine + H2O <=> Tetrahydrofolate + L-Serine (R00945, EC 2.1.2.1). Catalysed by glycine hydroxymethyltransferase: C4K32_3169.
Step 2: L-Serine => Hydroxypyruvate. Reaction R00588.
Step 3: Hydroxypyruvate => D-Glycerate. D-Glycerate + NAD+ <=> Hydroxypyruvate + NADH + H+ (R01388, EC 1.1.1.29). Catalysed by glycerate dehydrogenase: C4K32_5194.
Step 4: D-Glycerate => 2-Phospho-D-glycerate. D-Glycerate + ATP <=> 2-Phospho-D-glycerate + ADP (R08572, EC 2.7.1.165). Catalysed by glycerate 2-kinase: C4K32_1767.
Step 5: 2-Phospho-D-glycerate <=> Phosphoenolpyruvate. 2-Phospho-D-glycerate <=> Phosphoenolpyruvate + H2O (R00658, EC 4.2.1.11). Catalysed by enolase 1/2/3: C4K32_1267.
Step 6: Phosphoenolpyruvate => Oxaloacetate. Orthophosphate + Oxaloacetate <=> H2O + Phosphoenolpyruvate + CO2 (R00345, EC 4.1.1.31). Catalysed by phosphoenolpyruvate carboxylase: C4K32_1217.
Step 7: Oxaloacetate => (S)-Malate. Reaction R00342.
Step 8: (S)-Malate => L-Malyl-CoA. Reaction R01256.
Step 9: L-Malyl-CoA => Glyoxylate. Reaction R00473.
Step 10: Glyoxylate => Glycine. Reaction R00588.

[Serine biosynthesis, glycerate-3P => serine (module M00020, partly present)]
Step 1: 3-Phospho-D-glycerate => 3-Phosphonooxypyruvate. Reaction R01513.
Step 2: 3-Phosphonooxypyruvate => O-Phospho-L-serine. O-Phospho-L-serine + 2-Oxoglutarate <=> 3-Phosphonooxypyruvate + L-Glutamate (R04173, EC 2.6.1.52). Catalysed by phosphoserine aminotransferase: C4K32_4492.
Step 3: O-Phospho-L-serine => L-Serine. O-Phospho-L-serine + H2O <=> L-Serine + Orthophosphate (R00582, EC 3.1.3.3). Catalysed by phosphoserine phosphatase: C4K32_0559; phosphoserine / homoserine phosphotransferase: C4K32_1944.

[Formaldehyde assimilation, xylulose monophosphate pathway (module M00344, partly present)]
Step 1: Formaldehyde => Glycerone. Reaction R01440.
Step 2: Glycerone => Glycerone phosphate. Reaction R01011.
Step 3: Glycerone phosphate <=> D-Fructose 1,6-bisphosphate. D-Fructose 1,6-bisphosphate <=> Glycerone phosphate + D-Glyceraldehyde 3-phosphate (R01068, EC 4.1.2.13). Catalysed by fructose-bisphosphate aldolase, class II: C4K32_5861.
Step 4: D-Fructose 1,6-bisphosphate => D-Fructose 6-phosphate. D-Fructose 1,6-bisphosphate + H2O <=> D-Fructose 6-phosphate + Orthophosphate (R00762, EC 3.1.3.11). Catalysed by fructose-1,6-bisphosphatase I: C4K32_0405.

[Further reactions]
  Acetyl phosphate <=> Acetyl-CoA. Acetyl-CoA + Orthophosphate <=> CoA + Acetyl phosphate (R00230, EC 2.3.1.8). Catalysed by phosphate acetyltransferase: C4K32_1020.
  Acetate <=> Acetyl-CoA. ATP + Acetate + CoA <=> AMP + Diphosphate + Acetyl-CoA (R00235, EC 6.2.1.1). Catalysed by acetyl-CoA synthetase: C4K32_3068, C4K32_4702, C4K32_5352.
  L-Serine => 5,10-Methylenetetrahydromethanopterin. L-Serine + 5,6,7,8-Tetrahydromethanopterin <=> 5,10-Methylenetetrahydromethanopterin + Glycine + H2O (R09099, EC 2.1.2.1). Catalysed by glycine hydroxymethyltransferase: C4K32_3169.
  2-Phospho-D-glycerate <=> 3-Phospho-D-glycerate (R01518, EC 5.4.2.12). Catalysed by 2,3-bisphosphoglycerate-independent phosphoglycerate mutase: C4K32_0380.
  Formate => CO2. Formate + NAD+ <=> H+ + CO2 + NADH (R00519, EC 1.17.1.9). Catalysed by formate dehydrogenase major subunit: C4K32_2580; formate dehydrogenase iron-sulfur subunit: C4K32_2579; formate dehydrogenase subunit delta: C4K32_2581; formate dehydrogenase subunit gamma: C4K32_2578.
  Pyruvate => Phosphoenolpyruvate. ATP + Pyruvate + H2O <=> AMP + Phosphoenolpyruvate + Orthophosphate (R00199, EC 2.7.9.2). Catalysed by pyruvate, water dikinase: C4K32_1958.
  Methylamine => Formaldehyde. Methylamine + H2O + 2 Amicyanin <=> Formaldehyde + Ammonia + 2 Reduced amicyanin + 2 H+ (R00606, EC 1.4.9.1). Catalysed by quinohemoprotein amine dehydrogenase: C4K32_4281.
  Formaldehyde => Formate. Formaldehyde + NAD+ + H2O <=> Formate + NADH + H+ (R00604, EC 1.2.1.46). Catalysed by glutathione-independent formaldehyde dehydrogenase: C4K32_5807.
  S-(Hydroxymethyl)glutathione => S-Formylglutathione. S-(Hydroxymethyl)glutathione + NAD+ <=> S-Formylglutathione + NADH + H+ (R06983, EC 1.1.1.284). Catalysed by S-(hydroxymethyl)glutathione dehydrogenase / alcohol dehydrogenase: C4K32_1271.
  S-Formylglutathione => Formate. S-Formylglutathione + H2O <=> Formate + Glutathione (R00527, EC 3.1.2.12). Catalysed by S-formylglutathione hydrolase: C4K32_1272.
